Model Exported from COBRA Toolbox (emilpaulitz/PCM): Porphyrin metabolism
Organism: Arabidopsis thaliana
5 reactions and 10 genes.

- 3 O2, oxygen + 5 H+, proton + 3 [Reduced NADPH---hemoprotein reductase] + Heme → 3 H2O, water + 3 [Oxidized NADPH---hemoprotein reductase] + Fe2+ + CO + Biliverdin in the chloroplast. protoheme,NADPH---hemoprotein reductase:oxygen oxidoreductase (alpha-methene-oxidizing, hydroxylating) (EC 1.14.14.18), encoded by HO4 [At1g58300] or HO3 [At1g69720] or TED4 [At2g26670]. KEGG R00311; MetaNetX MNXR106466. Imported from aragem model, gpr from Uniprot
- 4 H+, proton + 2 Reduced ferredoxin + Biliverdin → 2 Oxidized ferredoxin + (3Z)-Phytochromobilin in the chloroplast. (3Z)-phytochromobilin:ferredoxin oxidoreductase (EC 1.3.7.4), encoded by HY2 [At3g09150]. KEGG R03678; MetaNetX MNXR148295. Evidence and GPR from Uniprot or BRENDA
- 3 O2, oxygen + 8 H+, proton + 6 Reduced ferredoxin + Heme → 3 H2O, water + 6 Oxidized ferredoxin + Fe2+ + CO + Biliverdin in the chloroplast. protoheme,reduced ferredoxin:oxygen oxidoreductase (alpha-methene-oxidizing, hydroxylating) (EC 1.14.15.20), encoded by A0ABD1G529 or A0ABD1G539 or A0ABD1G567. KEGG R11579; MetaNetX MNXR114871. Imported from aragem model, gpr from Uniprot
- O2, oxygen + 2 H+, proton + 2 Reduced ferredoxin + Pheophorbide a → 2 Oxidized ferredoxin + Red chlorophyll catabolite in the chloroplast. pheophorbide-a,ferredoxin:oxygen oxidoreductase (biladiene-forming) (EC 1.14.15.17), encoded by ACD1 [At3g44880]. KEGG R08921; MetaNetX MNXR150447. Imported from aragem model, gpr from Uniprot
- 2 S-Adenosylmethionine + Coproporphyrinogen_III → 2 CO2, carbon dioxide + 2 L-Methionine + Protoporphyrinogen_IX + 2 5'-Deoxyadenosine in the chloroplast. coproporphyrinogen-III:S-adenosyl-L-methionine oxidoreductase(decarboxylating) (EC 1.3.98.3), encoded by Potri.015G090400 or Potri.012G092900. Rhea 15425, 15426; KEGG R06895; MetaNetX MNXR190830. Evidence and GPR from Uniprot or BRENDA

Genes: HO4, HO3, TED4, A0ABD1G529, A0ABD1G539, A0ABD1G567, ACD1, HY2, Potri.015G090400, Potri.012G092900